283734.2283 (emmamglass/PATHGENN): Glyoxylate and dicarboxylate metabolism
Organism: Staphylococcus pseudintermedius
7 reactions and 18 genes.
The model file names no subsystems; reactions are grouped by the subsystem or pathway that their identifiers have in BiGG, VMH, KEGG or MetaCyc, so a group may be only a fragment of its pathway.
Identifiers like cbar:PATL70BA_2412 are KEGG genes, often of other species, which seem to stand in for this genome's matching genes.

1. Aminomethyltransferase, EC 1.4.4.2, 1.8.1.4, 2.1.2.10
   Glycine + NAD + Tetrahydrofolate ⇌ 5-10-Methylenetetrahydrofolate + NADH + CO2 + NH3  (cytosol)
   Genes: cbar:PATL70BA_2412 or sdt:SPSE_1282 or ssd:SPSINT_1232 or ssd:SPSINT_0805 or ssd:SPSINT_0527 or sdt:SPSE_1261 or sdt:SPSE_1263

2. CAT, EC 1.11.1.21, 1.11.1.6
   2 H2O2 → 2 H2O + O2  (cytosol)
   Genes: ssd:SPSINT_2321 or rsa:RSal33209_0845 or ssd:SPSINT_0038

3. (3R)-3-Hydroxybutanoyl-CoA hydro-lyase, EC 4.2.1.55
   (R)-3-Hydroxybutanoyl-CoA ⇌ H2O + Crotonyl-CoA  (cytosol)
   Genes: ggh:GHH_c22030

4. Phosphoglycolate Phosphatase, Glyoxysomal, EC 3.1.3.18
   2-Phosphoglycolate + H2O → Phosphate + Glycolate  (cytosol)
   Genes: ilo:IL1347 or sdt:SPSE_2227

5. (S)-2-Hydroxy-Acid Oxidase, EC 1.1.3.15
   Glycolate + O2 → Glyoxalate + H2O2  (cytosol)
   Genes: ssd:SPSINT_2128 or ssd:SPSINT_2127

6. Glycolate dehydrogenase (NAD), EC 1.1.1.26, 1.1.1.29, 1.1.99.14
   NAD + Glycolate ⇌ NADH + Glyoxalate + H+  (cytosol)
   Genes: sdt:SPSE_0517 or ssd:SPSINT_0618

7. Nad+ Oxidoreductase, EC 1.17.1.9, 1.2.1.2
   NAD + Formate → NADH + CO2  (cytosol)
   Genes: ssd:SPSINT_1970

Genes: cbar:PATL70BA_2412, sdt:SPSE_1282, ssd:SPSINT_1232, ssd:SPSINT_0805, ssd:SPSINT_0527, sdt:SPSE_1261, sdt:SPSE_1263, ssd:SPSINT_2321, rsa:RSal33209_0845, ssd:SPSINT_0038, ssd:SPSINT_2128, ssd:SPSINT_2127, sdt:SPSE_0517, ssd:SPSINT_0618, ggh:GHH_c22030, ilo:IL1347, sdt:SPSE_2227, ssd:SPSINT_1970